One subsystem of 246787.0 (lanl/friendlyNets), a genome-scale metabolic model of Bacteroides cellulosilyticus: 5 reactions and 9 genes.
The model file names no subsystems; reactions are grouped by the subsystem or pathway that their identifiers have in BiGG, VMH, KEGG or MetaCyc, so a group may be only a fragment of its pathway.

1. sn-Glycero-3-phosphocholine glycerophosphohydrolase, EC 3.1.4.2, 3.1.4.46
   Glycerophosphocholine + H2O => Choline + H+ + Glycerol-3-phosphate  (cytosol)
   Genes: QUT90534.1 or QUT90514.1 or QUT88775.1 or QUT88777.1 or QUT91802.1 or QUT90866.1 or QUT90532.1

2. sn-Glycerol-3-phosphate:NADP+ 2-oxidoreductase, EC 1.1.1.94
   NADP + Glycerol-3-phosphate <=> NADPH + H+ + Glycerone-phosphate  (cytosol)
   Genes: QUT90050.1

3. sn-Glycerol-3-phosphate:NAD+ 2-oxidoreductase, EC 1.1.1.8, 1.1.1.94
   NAD + Glycerol-3-phosphate <=> NADH + H+ + Glycerone-phosphate  (cytosol)
   Genes: QUT90050.1

4. CTP:sn-glycerol-3-phosphate cytidylyltransferase, EC 2.7.7.39
   CTP + Glycerol-3-phosphate => PPi + CDPglycerol  (cytosol)
   Genes: QUT89245.1

5. sn-Glycero-3-phosphoethanolamine glycerophosphohydrolase, EC 3.1.4.2, 3.1.4.46
   Glycerophosphoethanolamine + H2O => Aminoethanol + H+ + Glycerol-3-phosphate  (cytosol)
   Genes: QUT90534.1 or QUT90514.1 or QUT88775.1 or QUT88777.1 or QUT91802.1 or QUT90866.1 or QUT90532.1

Genes: QUT90050.1, QUT90534.1, QUT90514.1, QUT88775.1, QUT88777.1, QUT91802.1, QUT90866.1, QUT90532.1, QUT89245.1

Subsystem: Glycerophospholipid metabolism